One subsystem of bin1.fa_assembly.RAST.mdl (vicru93/Community-scale-metabolic-modelling-in-AD), a genome-scale metabolic model of an organism or community that the file does not name: 6 reactions and 10 genes.
The model file names no subsystems; reactions are grouped by the subsystem or pathway that their identifiers have in BiGG, VMH, KEGG or MetaCyc, so a group may be only a fragment of its pathway.

reaction | equation | compartment | EC | gene rule | PMID
1-Deoxy-D-xylulose kinase | ATP + 1-Deoxy-D-xylulose => ADP + H+ + 1-deoxy-D-xylulose5-phosphate | cytosol | 2.7.1.- | bin1.fa_assembly.RAST.CDS.2028 and bin1.fa_assembly.RAST.CDS.841_mRNA and bin1.fa_assembly.RAST.CDS.841 and bin1.fa_assembly.RAST.CDS.823 and bin1.fa_assembly.RAST.CDS.55 and bin1.fa_assembly.RAST.CDS.60_mRNA and bin1.fa_assembly.RAST.CDS.823_mRNA and bin1.fa_assembly.RAST.CDS.2028_mRNA and bin1.fa_assembly.RAST.CDS.60 and bin1.fa_assembly.RAST.CDS.55_mRNA | -
2-octaprenyl-6-methoxyphenol hydroxylase (anaerobic) | 2-Octaprenyl-6-methoxyphenol + 3 H2O + 2 ATP + NAD => 2-Octaprenyl-6-methoxy-1,4-benzoquinol + NADH + 2 ADP + 2 Phosphate + 3 H+ | cytosol | - | - | -
protoporphyrinogen oxidase (anaerobic) | ProtoporphyrinogenIX + 3 Fumarate => Protoporphyrin + 3 Succinate | cytosol | 1.3.3.4 | - | -
S-adenosylmethione:2-demethylmenaquinone methyltransferase | S-Adenosyl-L-methionine + 2-Demethylmenaquinone 8 => S-Adenosyl-homocysteine + H+ + Menaquinone 8 | cytosol | - | - | -
2-Octaprenyl-3-methyl-6-methoxy-1,4-benzoquinol hydroxylase (anaerobic) | 2-Octaprenyl3-methyl-6-methoxy- 1,4-benzoquinol + 3 H2O + 2 ATP + NAD => NADH + 2 ADP + 2 Phosphate + 3 H+ + 2-Octaprenyl-3-methyl-5-hydroxy-6-methoxy-1,4-benzoquinol | cytosol | - | - | -
2-Octaprenylphenol hydroxylase (anaerobic) | 2-Octaprenylphenol + 3 H2O + 2 ATP + NAD => 2-Octaprenyl-6-hydroxyphenol + NADH + 2 ADP + 2 Phosphate + 3 H+ | cytosol | - | - | -

Subsystem: Cofactor and Prosthetic Group Biosynthesis